One subsystem of 1682.258 (emmamglass/ProbioticsAndWomensHealth), a genome-scale metabolic model of Bifidobacterium longum subsp. infantis: 8 reactions and 7 genes.
The model file names no subsystems; reactions are grouped by the subsystem or pathway that their identifiers have in BiGG, VMH, KEGG or MetaCyc, so a group may be only a fragment of its pathway.
Gene identifiers with a prefix, such as avc:NCTC10951_01946, appear to be sequence matches in KEGG and can belong to other species.

1. Undecaprenyl-diphosphate phosphohydrolase, EC 3.6.1.27
   Bactoprenyl diphosphate + H2O => Phosphate + Undecaprenylphosphate + 2 H+  (cytosol)
   Genes: avc:NCTC10951_01946 or bln:Blon_1151

2. Udpmurac(Oyl-L-Ala-D-Gamma-Glu-L-Lys-D-Ala-D-Ala):Undecaprenyl-Phosphate Phospho-N-Acetylmuramoyl-Pentapeptide-Transferase, EC 2.7.8.13
   UDPMurAc(oyl-L-Ala-D-gamma-Glu-L-Lys-D-Ala-D-Ala) + Undecaprenylphosphate <=> MurAc(oyl-L-Ala-D-gamma-Glu-L-Lys-D-Ala-D-Ala)-diphospho- undecaprenol + UMP  (cytosol)
   Genes: blx:GS08_06750

3. Udp-N-Acetylmuramoyl-L-Alanyl-Gamma-D-Glutamyl-Meso-2,6-Diaminopimeloyl-D-Alanyl-D-Alanine:Undecaprenyl-Phosphate Phospho-N-Acetylmuramoyl-Pentapeptide-Transferase, EC 2.7.8.13
   Undecaprenylphosphate + UDP-N-acetylmuramoyl-L-alanyl-D-glutamyl-6-carboxy-L-lysyl-D-alanyl- D-alanine <=> UMP + Undecaprenyl-diphospho-N-acetylmuramoyl-L-alanyl-D-glutamyl-meso-2-6-diaminopimeloyl-D-alanyl-D-alanine  (cytosol)
   Genes: blx:GS08_06750

4. Udp-N-Acetyl-D-Glucosamine:Undecaprenyl-Diphospho-N-Acetylmuramoyl-L-Alanyl-Gamma-D-Glutamyl-Meso-2,6-Diaminopimeloyl-D-Alanyl-D-Alanine 4-Beta-N-Acetylglucosaminlytransferase, EC 2.4.1.227
   Undecaprenyl-diphospho-N-acetylmuramoyl-L-alanyl-D-glutamyl-meso-2-6-diaminopimeloyl-D-alanyl-D-alanine + UDP-N-acetylglucosamine <=> Undecaprenyl-diphospho-N-acetylmuramoyl--N-acetylglucosamine-L-ala-D-glu-meso-2-6-diaminopimeloyl-D-ala-D-ala + UDP  (cytosol)
   Genes: bll:BLJ_1295 or lxy:O159_16300

5. Udp-N-Acetyl-D-Glucosamine:N-Acetyl-Alpha-D-Muramyl(Oyl-L-Ala-Gamma-D-Glu-L-Lys-D-Ala-D-Ala)-Diphosphoundecaprenol 4-Beta-N-Acetylglucosaminlytransferase, EC 2.4.1.227
   MurAc(oyl-L-Ala-D-gamma-Glu-L-Lys-D-Ala-D-Ala)-diphospho- undecaprenol + UDP-N-acetylglucosamine <=> Undecaprenyl-diphospho-N-acetylmuramoyl-(N-acetylglucosamine)-L-alanyl-gamma-D-glutamyl-L-lysyl-D-alanyl-D-alanine + UDP  (cytosol)
   Genes: bll:BLJ_1295 or lxy:O159_16300

6. Udp-N-Acetylmuramoyl-L-Alanyl-D-Glutamyl-L-Lysine:Alanyl-D-Alanine Ligase (Adp-Forming), EC 6.3.2.10
   UDP-N-acetylmuramoyl-L-alanyl-D-glutamyl-L-lysine + ATP + Ala-Ala <=> UDP-N-acetylmuramoyl-L-alanyl-D-glutamyl-L-lysyl-D-alanyl-D-alanine + ADP + Phosphate + H+  (cytosol)
   Genes: net:Neut_0908 or bll:BLJ_1299

7. UDP-N-acetylmuramoyl-L-alanyl-D-glutamate:L-lysine ligase, EC 6.3.2.7
   ATP + L-Lysine + UDP-N-acetylmuramoyl-L-alanyl-D-glutamate => UDP-N-acetylmuramoyl-L-alanyl-gamma-D-glutamyl-L-lysine + ADP + Phosphate + H+  (cytosol)

8. UDP-N-acetylmuramoyl-L-alanyl-D-glutamyl-L-lysine:alanyl-D-alanine, EC 6.3.2.10
   UDP-N-acetylmuramoyl-L-alanyl-gamma-D-glutamyl-L-lysine + ATP + Ala-Ala => UDPMurAc(oyl-L-Ala-D-gamma-Glu-L-Lys-D-Ala-D-Ala) + ADP + Phosphate + H+  (cytosol)

Subsystem: Peptidoglycan biosynthesis